Folate Metabolism in an organism or community that the file does not name
Subsystem of 1338 (emmaatlls/git_repository_emma), a genome-scale metabolic model of an organism or community that the file does not name. It holds 15 reactions and 17 genes.
The model file names no subsystems; reactions are grouped by the subsystem or pathway that their identifiers have in BiGG, VMH, KEGG or MetaCyc, so a group may be only a fragment of its pathway.

reaction | equation | compartment | EC | gene rule | PMID
AKP1: Alkaline phosphatase  Dihydroneopterin | 2-Amino-4-hydroxy-6-(erythro-1,2,3-trihydroxypropyl)dihydropteridine triphosphate + 3 H2O -> Dihydroneopterin + 2 H+ + 3 Phosphate | cytosol | 3.1.3.1 | JHFHOD_03644 | -
FOLR2: Folate reductase | Folate + NADPH + H+ -> 7,8-Dihydrofolate + NADP+ | cytosol | 1.5.1.3 | JHFHOD_01571 | -
GCALDD: Glycolaldehyde dehydrogenase | Glycolaldehyde + H2O + NAD+ -> Glycolate + 2 H+ + NADH | cytosol | 1.2.1.21 | JHFHOD_00125 or JHFHOD_00225 or JHFHOD_03220 | -
HPPK: 2-amino-4-hydroxy-6-hydroxymethyldihydropteridine diphosphokinase | 2 Amino 4 hydroxy 6 hydroxymethyl 7 8 dihydropteridine + ATP -> 2 Amino 4 hydroxy 6 hydroxymethyl 7 8 dihydropteridine diphosphate + AMP + H+ | cytosol | - | JHFHOD_00818 | -
FOLD3: Dihydropteroate synthase | 2 Amino 4 hydroxy 6 hydroxymethyl 7 8 dihydropteridine diphosphate + 4-Aminobenzoate -> Dihydropteroate + Diphosphate | cytosol | 2.5.1.15 | JHFHOD_00526 | -
FOMETRi: Aminomethyltransferase | 5-Formyltetrahydrofolate + H+ -> H2O + 5,10-Methenyltetrahydrofolate | cytosol | 2.1.2.10 | JHFHOD_03084 | -
MTHFC: Methenyltetrahydrofolate cyclohydrolase | H2O + 5,10-Methenyltetrahydrofolate <-> 10-Formyltetrahydrofolate + H+ | cytosol | 1.5.1.15, 3.5.4.9 | JHFHOD_04028 | -
FTHFD: Formyltetrahydrofolate deformylase | 10-Formyltetrahydrofolate + H2O -> Formate + H+ + 5,6,7,8-Tetrahydrofolate | cytosol | 3.5.1.10 | JHFHOD_01752 | -
GLYCL: Glycine Cleavage System | Glycine + NAD+ + 5,6,7,8-Tetrahydrofolate -> CO2 + 5,10-Methylenetetrahydrofolate + NADH + Ammonium | cytosol | 1.4.4.2, 1.8.1.4, 2.1.2.10 | JHFHOD_01809 or (JHFHOD_01809 and JHFHOD_04692) or (JHFHOD_03084 and JHFHOD_04713) or (JHFHOD_03084 and JHFHOD_04692 and JHFHOD_04713) | -
MTHFD: Methylenetetrahydrofolate dehydrogenase (NADP) | 5,10-Methylenetetrahydrofolate + NADP+ <-> 5,10-Methenyltetrahydrofolate + NADPH | cytosol | 1.5.1.5 | JHFHOD_04028 | -
THFAT: Tetrahydrofolate aminomethyltransferase | H2O + 5,10-Methenyltetrahydrofolate -> 5-Formyltetrahydrofolate + H+ | cytosol | 2.1.2.10 | JHFHOD_03656 | -
FTHFCL: 5 formethyltetrahydrofolate cyclo ligase | 5-Formyltetrahydrofolate + ATP -> ADP + 5,10-Methenyltetrahydrofolate + Phosphate | cytosol | 6.3.3.2 | JHFHOD_00135 | -
MTHFD2i: Methylenetetrahydrofolate dehydrogenase  NAD | 5,10-Methylenetetrahydrofolate + NAD+ -> 5,10-Methenyltetrahydrofolate + NADH | cytosol | 1.5.1.15 | JHFHOD_04238 | -
MTHFR2: 5,10-methylenetetrahydrofolate reductase (NADH) | 2 H+ + 5,10-Methylenetetrahydrofolate + NADH -> 5-Methyltetrahydrofolate + NAD+ | cytosol | 1.5.1.20 | JHFHOD_02855 | -
MTHFR3: 5 10 methylenetetrahydrofolatereductase  NADPH | 2 H+ + 5,10-Methylenetetrahydrofolate + NADPH -> 5-Methyltetrahydrofolate + NADP+ | cytosol | 1.5.1.20 | JHFHOD_02855 | -

Genes: JHFHOD_03644, JHFHOD_00526, JHFHOD_01571, JHFHOD_03084, JHFHOD_00135, JHFHOD_01752, JHFHOD_00125, JHFHOD_00225, JHFHOD_03220, JHFHOD_01809, JHFHOD_04692, JHFHOD_04713, JHFHOD_00818, JHFHOD_04028, JHFHOD_04238, JHFHOD_02855, JHFHOD_03656